One subsystem of AGORA2 Escherichia coli TA124, a genome-scale metabolic model of Escherichia coli TA124, version 2.01: 3 reactions and 1 gene.

reaction | equation | compartment | EC | gene rule | PMID
a-galactosidase (melibiose) | Water + Melibiose => D-Galactose + D-glucose | cytosol | 3.2.1.22 | ESRG_RS12970 | -
a-galactosidase (stachyose) | Water + Stachyose <=> D-Galactose + Raffinose | cytosol | 3.2.1.22 | ESRG_RS12970 | -
Raffinose galactohydrolase | Water + Raffinose => D-Galactose + Sucrose | cytosol | 3.2.1.22 | ESRG_RS12970 | -

Subsystem: Plant polysaccharide degradation